A KEGG organism pathway
Organism: Thermoanaerobacterium thermosaccharolyticum DSM 571 (Prokaryotes > Bacteria > Clostridia > Thermoanaerobacterium)
The steps and any description are KEGG's general ones. This genome's genes are matched to them by orthology.

Reaction sequence 1:
1) UMP <=> UDP. ATP + UMP <=> ADP + UDP (R00158, EC 2.7.4.22). Catalysed by uridylate kinase: Tthe_1423.
2) UDP <=> UTP. ATP + UDP <=> ADP + UTP (R00156, EC 2.7.4.6). Catalysed by nucleoside-diphosphate kinase: Tthe_1025.
3) UTP => CTP. ATP + UTP + Ammonia <=> ADP + Orthophosphate + CTP (R00571, EC 6.3.4.2). Catalysed by CTP synthase: Tthe_2587. Alternatively: ATP + UTP + L-Glutamine + H2O <=> ADP + Orthophosphate + CTP + L-Glutamate (R00573, EC 6.3.4.2). Catalysed by CTP synthase: Tthe_2587.
4) CTP <=> CDP. ATP + CDP <=> ADP + CTP (R00570, EC 2.7.4.6). Catalysed by nucleoside-diphosphate kinase: Tthe_1025.

Reaction sequence 2:
1) L-Aspartate => Iminoaspartate. L-Aspartate + Oxygen <=> Iminoaspartate + Hydrogen peroxide (R00481, EC 1.4.3.16). Catalysed by L-aspartate oxidase: Tthe_0547.
2) Iminoaspartate => Quinolinate. Quinolinate + 2 H2O + Orthophosphate <=> Iminoaspartate + Glycerone phosphate (R04292, EC 2.5.1.72). Catalysed by quinolinate synthase: Tthe_0546.
3) Quinolinate => Nicotinate D-ribonucleotide. Nicotinate D-ribonucleotide + Diphosphate + CO2 <=> Quinolinate + 5-Phospho-alpha-D-ribose 1-diphosphate (R03348, EC 2.4.2.19). Catalysed by nicotinate-nucleotide pyrophosphorylase (carboxylating): Tthe_0548.
4) Nicotinate D-ribonucleotide => Deamino-NAD+. ATP + Nicotinate D-ribonucleotide <=> Diphosphate + Deamino-NAD+ (R03005, EC 2.7.7.18). Catalysed by nicotinate-nucleotide adenylyltransferase: Tthe_1143.
5) Deamino-NAD+ => NAD+. ATP + Deamino-NAD+ + L-Glutamine + H2O <=> AMP + Diphosphate + NAD+ + L-Glutamate (R00257, EC 6.3.5.1). Catalysed by NAD+ synthase (glutamine-hydrolysing): Tthe_0899.

Reaction sequence 3:
1) Pantothenate => D-4'-Phosphopantothenate. ATP + Pantothenate <=> ADP + D-4'-Phosphopantothenate (R03018, EC 2.7.1.33). Catalysed by type III pantothenate kinase: Tthe_0371.
2) D-4'-Phosphopantothenate => (R)-4'-Phosphopantothenoyl-L-cysteine. CTP + D-4'-Phosphopantothenate + L-Cysteine <=> CMP + Diphosphate + (R)-4'-Phosphopantothenoyl-L-cysteine (R04231, EC 6.3.2.5). Catalysed by phosphopantothenoylcysteine decarboxylase / phosphopantothenate---cysteine ligase: Tthe_1529.
3) (R)-4'-Phosphopantothenoyl-L-cysteine => Pantetheine 4'-phosphate. (R)-4'-Phosphopantothenoyl-L-cysteine <=> Pantetheine 4'-phosphate + CO2 (R03269, EC 4.1.1.36). Catalysed by phosphopantothenoylcysteine decarboxylase / phosphopantothenate---cysteine ligase: Tthe_1529.
4) Pantetheine 4'-phosphate => Dephospho-CoA. ATP + Pantetheine 4'-phosphate <=> Diphosphate + Dephospho-CoA (R03035, EC 2.7.7.3). Catalysed by pantetheine-phosphate adenylyltransferase: Tthe_1506.
5) Dephospho-CoA => CoA. ATP + Dephospho-CoA <=> ADP + CoA (R00130, EC 2.7.1.24). Catalysed by dephospho-CoA kinase: Tthe_1102.

Reaction sequence 4:
1) IMP => N6-(1,2-Dicarboxyethyl)-AMP. GTP + IMP + L-Aspartate <=> GDP + Orthophosphate + N6-(1,2-Dicarboxyethyl)-AMP (R01135, EC 6.3.4.4). Catalysed by adenylosuccinate synthase: Tthe_2715.
2) N6-(1,2-Dicarboxyethyl)-AMP => AMP. N6-(1,2-Dicarboxyethyl)-AMP <=> Fumarate + AMP (R01083, EC 4.3.2.2). Catalysed by adenylosuccinate lyase: Tthe_1379.
3) AMP => ADP. ATP + AMP <=> 2 ADP (R00127, EC 2.7.4.3). Catalysed by adenylate kinase: Tthe_0453.
4) ADP => ATP. ATP + NDP <=> ADP + Nucleoside triphosphate (R00331, EC 2.7.4.6). Catalysed by nucleoside-diphosphate kinase: Tthe_1025.

Reaction sequence 5:
1) Tetrahydrofolate => 5,10-Methylenetetrahydrofolate. 5,10-Methylenetetrahydrofolate + Glycine + H2O <=> Tetrahydrofolate + L-Serine (R00945, EC 2.1.2.1). Catalysed by glycine hydroxymethyltransferase: Tthe_0569.
2) 5,10-Methylenetetrahydrofolate <=> 5,10-Methenyltetrahydrofolate. 5,10-Methylenetetrahydrofolate + NADP+ <=> 5,10-Methenyltetrahydrofolate + NADPH (R01220, EC 1.5.1.5). Catalysed by methylenetetrahydrofolate dehydrogenase (NADP+) / methenyltetrahydrofolate cyclohydrolase: Tthe_1309.
3) 5,10-Methenyltetrahydrofolate <=> 10-Formyltetrahydrofolate. 5,10-Methenyltetrahydrofolate + H2O <=> 10-Formyltetrahydrofolate + H+ (R01655, EC 3.5.4.9). Catalysed by methylenetetrahydrofolate dehydrogenase (NADP+) / methenyltetrahydrofolate cyclohydrolase: Tthe_1309; methenyltetrahydrofolate cyclohydrolase: Tthe_2240.
4) 10-Formyltetrahydrofolate => Tetrahydrofolate. Tetrahydrofolate + Formate + ATP <=> ADP + Orthophosphate + 10-Formyltetrahydrofolate (R00943, EC 6.3.4.3). Catalysed by formate--tetrahydrofolate ligase: Tthe_0365.

Reaction sequence 6 (genes listed for only part of it):
1) Uroporphyrinogen III => Precorrin 2. 2 S-Adenosyl-L-methionine + Uroporphyrinogen III <=> 2 S-Adenosyl-L-homocysteine + Precorrin 2 (R03194, EC 2.1.1.107). Catalysed by uroporphyrinogen III methyltransferase / synthase: Tthe_1598.
2) Precorrin 2 => Sirohydrochlorin. Precorrin 2 + NAD+ <=> Sirohydrochlorin + NADH + H+ (R03947, EC 1.3.1.76). Catalysed by precorrin-2 dehydrogenase: Tthe_1596.
3) Sirohydrochlorin => Cobalt-sirohydrochlorin. Reaction R05807. No gene is listed for this step.
4) Cobalt-sirohydrochlorin => Cobalt-factor III. Cobalt-sirohydrochlorin + S-Adenosyl-L-methionine <=> Cobalt-factor III + S-Adenosyl-L-homocysteine (R05808, EC 2.1.1.151). Catalysed by precorrin-2/cobalt-factor-2 C20-methyltransferase: Tthe_1842.
5) Cobalt-factor III => Cobalt-precorrin 4. S-Adenosyl-L-methionine + Cobalt-factor III + Reduced acceptor <=> S-Adenosyl-L-homocysteine + Cobalt-precorrin 4 + Acceptor (R11580, EC 2.1.1.272). Catalysed by precorrin-3B C17-methyltransferase / cobalt-factor III methyltransferase: Tthe_1839.
6) Cobalt-precorrin 4 => Cobalt-precorrin 5A. Cobalt-precorrin 4 + S-Adenosyl-L-methionine <=> Cobalt-precorrin 5A + S-Adenosyl-L-homocysteine (R05810, EC 2.1.1.271). Catalysed by precorrin-4/cobalt-precorrin-4 C11-methyltransferase: Tthe_1841.
7) Cobalt-precorrin 5A => Cobalt-precorrin 5B. Cobalt-precorrin 5A + H2O <=> Cobalt-precorrin 5B + Acetaldehyde (R07772, EC 3.7.1.12). Catalysed by cobalt-precorrin 5A hydrolase: Tthe_1840.
8) Cobalt-precorrin 5B => Cobalt-precorrin 6. Cobalt-precorrin 5B + S-Adenosyl-L-methionine <=> Cobalt-precorrin 6 + S-Adenosyl-L-homocysteine (R07773, EC 2.1.1.195). Catalysed by cobalt-precorrin-5B (C1)-methyltransferase: Tthe_1845.
9) Cobalt-precorrin 6 => Cobalt-dihydro-precorrin 6. Cobalt-precorrin 6 + NADH + H+ <=> Cobalt-dihydro-precorrin 6 + NAD+ (R05812, EC 1.3.1.106). Catalysed by precorrin-6A/cobalt-precorrin-6A reductase: Tthe_1838.
10) Cobalt-dihydro-precorrin 6 => Cobalt-precorrin 7. Cobalt-dihydro-precorrin 6 + S-Adenosyl-L-methionine <=> Cobalt-precorrin 7 + S-Adenosyl-L-homocysteine + CO2 (R07774, EC 2.1.1.196). Catalysed by cobalt-precorrin-6B (C15)-methyltransferase: Tthe_1843.
11) Cobalt-precorrin 7 => Cobalt-precorrin 8. Cobalt-precorrin 7 + S-Adenosyl-L-methionine <=> Cobalt-precorrin 8 + S-Adenosyl-L-homocysteine (R07775, EC 2.1.1.289). Catalysed by cobalt-precorrin-7 (C5)-methyltransferase: Tthe_1844.
12) Cobalt-precorrin 8 <=> Cobyrinate (R05814, EC 5.4.99.60). Catalysed by precorrin-8X/cobalt-precorrin-8 methylmutase: Tthe_1846.
13) Cobyrinate => Cob(II)yrinate a,c diamide. Cobyrinate + 2 L-Glutamine + 2 ATP + 2 H2O <=> Cob(II)yrinate a,c diamide + 2 L-Glutamate + 2 ADP + 2 Orthophosphate (R05815, EC 6.3.5.11). Catalysed by cobyrinic acid a,c-diamide synthase: Tthe_2263.

Reaction sequence 7 (genes listed for only part of it):
1) GTP => 2,5-Diamino-6-(5-phospho-D-ribosylamino)pyrimidin-4(3H)-one. GTP + 4 H2O <=> Formate + 2,5-Diamino-6-(5-phospho-D-ribosylamino)pyrimidin-4(3H)-one + 2 Orthophosphate (R00425, EC 3.5.4.25). Catalysed by 3,4-dihydroxy 2-butanone 4-phosphate synthase / GTP cyclohydrolase II: Tthe_0022.
2) 2,5-Diamino-6-(5-phospho-D-ribosylamino)pyrimidin-4(3H)-one => 5-Amino-6-(5'-phosphoribosylamino)uracil. 2,5-Diamino-6-(5-phospho-D-ribosylamino)pyrimidin-4(3H)-one + H2O <=> 5-Amino-6-(5'-phosphoribosylamino)uracil + Ammonia (R03459, EC 3.5.4.26). Catalysed by diaminohydroxyphosphoribosylaminopyrimidine deaminase / 5-amino-6-(5-phosphoribosylamino)uracil reductase: Tthe_0020.
3) 5-Amino-6-(5'-phosphoribosylamino)uracil => 5-Amino-6-(5'-phospho-D-ribitylamino)uracil. 5-Amino-6-(5'-phospho-D-ribitylamino)uracil + NADP+ <=> 5-Amino-6-(5'-phosphoribosylamino)uracil + NADPH + H+ (R03458, EC 1.1.1.193). Catalysed by diaminohydroxyphosphoribosylaminopyrimidine deaminase / 5-amino-6-(5-phosphoribosylamino)uracil reductase: Tthe_0020.
4) 5-Amino-6-(5'-phospho-D-ribitylamino)uracil => 5-Amino-6-(1-D-ribitylamino)uracil. Reaction R07280. No gene is listed for this step.
5) New starting compound: D-Ribulose 5-phosphate => L-3,4-Dihydroxybutan-2-one 4-phosphate. D-Ribulose 5-phosphate <=> L-3,4-Dihydroxybutan-2-one 4-phosphate + Formate (R07281, EC 4.1.99.12). Catalysed by 3,4-dihydroxy 2-butanone 4-phosphate synthase / GTP cyclohydrolase II: Tthe_0022.
6) 5-Amino-6-(1-D-ribitylamino)uracil + L-3,4-Dihydroxybutan-2-one 4-phosphate => 6,7-Dimethyl-8-(D-ribityl)lumazine. 5-Amino-6-(1-D-ribitylamino)uracil + L-3,4-Dihydroxybutan-2-one 4-phosphate <=> 6,7-Dimethyl-8-(D-ribityl)lumazine + 2 H2O + Orthophosphate (R04457, EC 2.5.1.78). Catalysed by 6,7-dimethyl-8-ribityllumazine synthase: Tthe_0023.
7) 6,7-Dimethyl-8-(D-ribityl)lumazine => Riboflavin. 2 6,7-Dimethyl-8-(D-ribityl)lumazine <=> Riboflavin + 5-Amino-6-(1-D-ribitylamino)uracil (R00066, EC 2.5.1.9). Catalysed by riboflavin synthase: Tthe_0021.
8) Riboflavin => FMN. ATP + Riboflavin <=> ADP + FMN (R00549, EC 2.7.1.26). Catalysed by riboflavin kinase / FMN adenylyltransferase: Tthe_1405.
9) FMN => FAD. ATP + FMN <=> Diphosphate + FAD (R00161, EC 2.7.7.2). Catalysed by riboflavin kinase / FMN adenylyltransferase: Tthe_1405.

Reaction sequence 8 (genes listed for only part of it):
1) Cob(II)yrinate a,c diamide => Adenosyl cobyrinate a,c diamide. 2 ATP + 2 Cob(II)yrinate a,c diamide + [Reduced NADPH---hemoprotein reductase] <=> 2 Triphosphate + 2 Adenosyl cobyrinate a,c diamide + [Oxidized NADPH---hemoprotein reductase] (R12184, EC 2.5.1.17). Catalysed by cob(I)alamin adenosyltransferase: Tthe_1057.
2) Adenosyl cobyrinate a,c diamide => Adenosyl cobyrinate hexaamide. Adenosyl cobyrinate a,c diamide + 4 L-Glutamine + 4 ATP + 4 H2O <=> Adenosyl cobyrinate hexaamide + 4 L-Glutamate + 4 Orthophosphate + 4 ADP (R05225, EC 6.3.5.10). Catalysed by adenosylcobyric acid synthase: Tthe_2262.
3) Adenosyl cobyrinate hexaamide => Adenosyl cobinamide. ATP + Adenosyl cobyrinate hexaamide + (R)-1-Aminopropan-2-ol <=> ADP + Orthophosphate + Adenosyl cobinamide (R07302, EC 6.3.1.10). Catalysed by adenosylcobinamide-phosphate synthase: Tthe_2261.
4) Adenosyl cobinamide => Adenosyl cobinamide phosphate. Adenosyl cobinamide + ATP <=> Adenosyl cobinamide phosphate + ADP (R05221, EC 2.7.1.156). Catalysed by adenosylcobinamide kinase / adenosylcobinamide-phosphate guanylyltransferase: Tthe_2257. Alternatively: Adenosyl cobinamide + GTP <=> Adenosyl cobinamide phosphate + GDP (R06558, EC 2.7.1.156). Catalysed by adenosylcobinamide kinase / adenosylcobinamide-phosphate guanylyltransferase: Tthe_2257.
Alternative to steps 3-4: Adenosyl cobyrinate hexaamide => Adenosyl cobinamide phosphate. Adenosyl cobyrinate hexaamide + D-1-Aminopropan-2-ol O-phosphate + ATP <=> Adenosyl cobinamide phosphate + ADP + Orthophosphate (R06529, EC 6.3.1.10). Catalysed by adenosylcobinamide-phosphate synthase: Tthe_2261.
5) Adenosyl cobinamide phosphate => Adenosine-GDP-cobinamide. Adenosyl cobinamide phosphate + GTP <=> Adenosine-GDP-cobinamide + Diphosphate (R05222, EC 2.7.7.62). Catalysed by adenosylcobinamide kinase / adenosylcobinamide-phosphate guanylyltransferase: Tthe_2257.
6) New starting compound: Dimethylbenzimidazole => N1-(5-Phospho-alpha-D-ribosyl)-5,6-dimethylbenzimidazole. Reaction R04148. No gene is listed for this step.
7) N1-(5-Phospho-alpha-D-ribosyl)-5,6-dimethylbenzimidazole => alpha-Ribazole. Reaction R04594. No gene is listed for this step.
8) Adenosine-GDP-cobinamide + alpha-Ribazole => Cobamide coenzyme. Cobamide coenzyme + GMP <=> Adenosine-GDP-cobinamide + alpha-Ribazole (R05223, EC 2.7.8.26). Catalysed by adenosylcobinamide-GDP ribazoletransferase: Tthe_2256.

Reaction sequence 9 (genes listed for only part of it):
1) L-Glutamyl-tRNA(Glu) => (S)-4-Amino-5-oxopentanoate. L-Glutamyl-tRNA(Glu) + NADPH + H+ <=> (S)-4-Amino-5-oxopentanoate + tRNA(Glu) + NADP+ (R04109, EC 1.2.1.70). Catalysed by glutamyl-tRNA reductase: Tthe_1600.
2) (S)-4-Amino-5-oxopentanoate => 5-Aminolevulinate. 5-Aminolevulinate <=> (S)-4-Amino-5-oxopentanoate (R02272, EC 5.4.3.8). Catalysed by glutamate-1-semialdehyde 2,1-aminomutase: Tthe_1597.
3) 5-Aminolevulinate => Porphobilinogen. 2 5-Aminolevulinate <=> Porphobilinogen + 2 H2O (R00036, EC 4.2.1.24). Catalysed by porphobilinogen synthase: Tthe_1595.
4) Porphobilinogen => Hydroxymethylbilane. 4 Porphobilinogen + H2O <=> Hydroxymethylbilane + 4 Ammonia (R00084, EC 2.5.1.61). Catalysed by hydroxymethylbilane synthase: Tthe_1599.
5) Hydroxymethylbilane => Uroporphyrinogen III. Hydroxymethylbilane <=> Uroporphyrinogen III + H2O (R03165, EC 4.2.1.75). Catalysed by uroporphyrinogen III methyltransferase / synthase: Tthe_1598.
6) Uroporphyrinogen III => Precorrin 2. Reaction R03194 (Tthe_1598), as in step 1 of reaction sequence 6.
7) Precorrin 2 => Sirohydrochlorin. Reaction R03947 (Tthe_1596), as in step 2 of reaction sequence 6.
8) Sirohydrochlorin => Siroheme. Reaction R02864. No gene is listed for this step.

Reaction sequence 10 (genes listed for only part of it):
1) Uroporphyrinogen III => Precorrin 2. Reaction R03194 (Tthe_1598), as in step 1 of reaction sequence 6.
2) Precorrin 2 => Precorrin 3A. S-Adenosyl-L-methionine + Precorrin 2 <=> S-Adenosyl-L-homocysteine + Precorrin 3A + H+ (R03948, EC 2.1.1.130). Catalysed by precorrin-2/cobalt-factor-2 C20-methyltransferase: Tthe_1842.
3) Precorrin 3A => Precorrin 3B. Reaction R05217. No gene is listed for this step.
4) Precorrin 3B => Precorrin 4. S-Adenosyl-L-methionine + Precorrin 3B <=> S-Adenosyl-L-homocysteine + Precorrin 4 (R05180, EC 2.1.1.131). Catalysed by precorrin-3B C17-methyltransferase / cobalt-factor III methyltransferase: Tthe_1839.
5) Precorrin 4 => Precorrin 5. S-Adenosyl-L-methionine + Precorrin 4 <=> S-Adenosyl-L-homocysteine + Precorrin 5 (R05181, EC 2.1.1.133). Catalysed by precorrin-4/cobalt-precorrin-4 C11-methyltransferase: Tthe_1841.
6) Precorrin 5 => Precorrin 6X. Reaction R05219. No gene is listed for this step.
7) Precorrin 6X => Precorrin 6Y. Precorrin 6Y + NADP+ <=> Precorrin 6X + NADPH + H+ (R05150, EC 1.3.1.54). Catalysed by precorrin-6A/cobalt-precorrin-6A reductase: Tthe_1838.
8) Precorrin 6Y => Precorrin 8X. Reaction R05149. No gene is listed for this step.
9) Precorrin 8X <=> Hydrogenobyrinate (R05177, EC 5.4.99.61). Catalysed by precorrin-8X/cobalt-precorrin-8 methylmutase: Tthe_1846.
10) Hydrogenobyrinate => Hydrogenobyrinate a,c diamide. Hydrogenobyrinate + 2 L-Glutamine + 2 ATP + 2 H2O <=> Hydrogenobyrinate a,c diamide + 2 Orthophosphate + 2 L-Glutamate + 2 ADP (R05224, EC 6.3.5.9). Catalysed by cobyrinic acid a,c-diamide synthase: Tthe_2263.
11) Hydrogenobyrinate a,c diamide => Cob(II)yrinate a,c diamide. Reaction R05227. No gene is listed for this step.

Reaction sequence 11:
1) L-Glutamine => Carbamoyl phosphate. 2 ATP + L-Glutamine + HCO3- + H2O <=> 2 ADP + Orthophosphate + L-Glutamate + Carbamoyl phosphate (R00575, EC 6.3.5.5). Catalysed by carbamoyl-phosphate synthase large subunit: Tthe_0245; carbamoyl-phosphate synthase small subunit: Tthe_0244.
2) Carbamoyl phosphate => N-Carbamoyl-L-aspartate. Carbamoyl phosphate + L-Aspartate <=> Orthophosphate + N-Carbamoyl-L-aspartate (R01397, EC 2.1.3.2). Catalysed by aspartate carbamoyltransferase catalytic subunit: Tthe_1544.
3) N-Carbamoyl-L-aspartate => (S)-Dihydroorotate. (S)-Dihydroorotate + H2O <=> N-Carbamoyl-L-aspartate (R01993, EC 3.5.2.3). Catalysed by dihydroorotase: Tthe_1543, Tthe_1683.
4) (S)-Dihydroorotate => Orotate. (S)-Dihydroorotate + NAD+ <=> Orotate + H+ + NADH (R01869, EC 1.3.1.14). Catalysed by dihydroorotate dehydrogenase electron transfer subunit: Tthe_1541; dihydroorotate dehydrogenase (NAD+) catalytic subunit: Tthe_1540.
5) Orotate + 5-Phospho-alpha-D-ribose 1-diphosphate => Orotidine 5'-phosphate. Orotidine 5'-phosphate + Diphosphate <=> Orotate + 5-Phospho-alpha-D-ribose 1-diphosphate (R01870, EC 2.4.2.10). Catalysed by orotate phosphoribosyltransferase: Tthe_1539.
6) Orotidine 5'-phosphate => UMP. Orotidine 5'-phosphate <=> UMP + CO2 (R00965, EC 4.1.1.23). Catalysed by orotidine-5'-phosphate decarboxylase: Tthe_1542.

Reaction sequence 12 (genes listed for only part of it):
1) Malonyl-[acyl-carrier protein] => Malonyl-[acp] methyl ester. Reaction R09543. No gene is listed for this step.
2) Malonyl-[acp] methyl ester => 3-Ketoglutaryl-[acp] methyl ester. Malonyl-[acp] methyl ester + Malonyl-[acyl-carrier protein] <=> 3-Ketoglutaryl-[acp] methyl ester + CO2 + Acyl-carrier protein (R10115, EC 2.3.1.179). Catalysed by 3-oxoacyl-[acyl-carrier-protein] synthase II: Tthe_1491.
3) 3-Ketoglutaryl-[acp] methyl ester => 3-Hydroxyglutaryl-[acp] methyl ester. 3-Ketoglutaryl-[acp] methyl ester + NADPH + H+ <=> 3-Hydroxyglutaryl-[acp] methyl ester + NADP+ (R10116, EC 1.1.1.100). Catalysed by 3-oxoacyl-[acyl-carrier protein] reductase: Tthe_0061, Tthe_1493.
4) 3-Hydroxyglutaryl-[acp] methyl ester => Enoylglutaryl-[acp] methyl ester. 3-Hydroxyglutaryl-[acp] methyl ester <=> Enoylglutaryl-[acp] methyl ester + H2O (R10117, EC 4.2.1.59). Catalysed by 3-hydroxyacyl-[acyl-carrier-protein] dehydratase: Tthe_2506.
5) Enoylglutaryl-[acp] methyl ester => Glutaryl-[acp] methyl ester. Reaction R10118. No gene is listed for this step.
6) Glutaryl-[acp] methyl ester => 3-Ketopimeloyl-[acp] methyl ester. Glutaryl-[acp] methyl ester + Malonyl-[acyl-carrier protein] <=> 3-Ketopimeloyl-[acp] methyl ester + CO2 + Acyl-carrier protein (R10119, EC 2.3.1.179). Catalysed by 3-oxoacyl-[acyl-carrier-protein] synthase II: Tthe_1491.
7) 3-Ketopimeloyl-[acp] methyl ester => 3-Hydroxypimeloyl-[acp] methyl ester. 3-Ketopimeloyl-[acp] methyl ester + NADPH + H+ <=> 3-Hydroxypimeloyl-[acp] methyl ester + NADP+ (R10120, EC 1.1.1.100). Catalysed by 3-oxoacyl-[acyl-carrier protein] reductase: Tthe_0061, Tthe_1493.
8) 3-Hydroxypimeloyl-[acp] methyl ester => Enoylpimeloyl-[acp] methyl ester. 3-Hydroxypimeloyl-[acp] methyl ester <=> Enoylpimeloyl-[acp] methyl ester + H2O (R10121, EC 4.2.1.59). Catalysed by 3-hydroxyacyl-[acyl-carrier-protein] dehydratase: Tthe_2506.
9) Enoylpimeloyl-[acp] methyl ester => Pimeloyl-[acyl-carrier protein] methyl ester. Reaction R10122. No gene is listed for this step.
10) Pimeloyl-[acyl-carrier protein] methyl ester => Pimeloyl-[acyl-carrier protein]. Reaction R09725. No gene is listed for this step.

Reaction sequence 13 (genes listed for only part of it):
1) Sulfur-carrier protein => Adenylyl-[sulfur-carrier protein]. Reaction R07459. No gene is listed for this step.
2) Adenylyl-[sulfur-carrier protein] => Thiocarboxy-[sulfur-carrier protein]. [Enzyme]-S-sulfanylcysteine + Adenylyl-[sulfur-carrier protein] + Reduced acceptor <=> AMP + Thiocarboxy-[sulfur-carrier protein] + [Enzyme]-cysteine + Acceptor (R07461, EC 2.8.1.4). Catalysed by tRNA uracil 4-sulfurtransferase: Tthe_1780.
3) New starting compound: L-Tyrosine => Iminoglycine. L-Tyrosine + S-Adenosyl-L-methionine + Reduced acceptor <=> Iminoglycine + 4-Cresol + 5'-Deoxyadenosine + L-Methionine + Acceptor (R10246, EC 4.1.99.19). Catalysed by 2-iminoacetate synthase: Tthe_1964.
4) 1-Deoxy-D-xylulose 5-phosphate + Iminoglycine + Thiocarboxy-[sulfur-carrier protein] => 2-[(2R,5Z)-2-Carboxy-4-methylthiazol-5(2H)-ylidene]ethyl phosphate. Reaction R10247. No gene is listed for this step.
5) 2-[(2R,5Z)-2-Carboxy-4-methylthiazol-5(2H)-ylidene]ethyl phosphate => 2-(2-Carboxy-4-methylthiazol-5-yl)ethyl phosphate. Reaction R09977. No gene is listed for this step.
6) New starting compound: Aminoimidazole ribotide => 4-Amino-2-methyl-5-(phosphooxymethyl)pyrimidine. Aminoimidazole ribotide + S-Adenosyl-L-methionine <=> 4-Amino-2-methyl-5-(phosphooxymethyl)pyrimidine + 5'-Deoxyadenosine + L-Methionine + Formate + CO (R03472, EC 4.1.99.17). Catalysed by phosphomethylpyrimidine synthase: Tthe_0971.
7) 4-Amino-2-methyl-5-(phosphooxymethyl)pyrimidine => 4-Amino-5-hydroxymethyl-2-methylpyrimidine diphosphate. ATP + 4-Amino-2-methyl-5-(phosphooxymethyl)pyrimidine <=> ADP + 4-Amino-5-hydroxymethyl-2-methylpyrimidine diphosphate (R04509, EC 2.7.4.7). Catalysed by hydroxymethylpyrimidine/phosphomethylpyrimidine kinase: Tthe_1876.
8) 4-Amino-5-hydroxymethyl-2-methylpyrimidine diphosphate + 2-(2-Carboxy-4-methylthiazol-5-yl)ethyl phosphate => Thiamin monophosphate. 4-Amino-5-hydroxymethyl-2-methylpyrimidine diphosphate + 2-(2-Carboxy-4-methylthiazol-5-yl)ethyl phosphate <=> Thiamin monophosphate + Diphosphate + CO2 (R10712, EC 2.5.1.3). Catalysed by thiamine-phosphate pyrophosphorylase: Tthe_1873.
9) Thiamin monophosphate => Thiamin diphosphate. Reaction R00617. No gene is listed for this step.

Reaction sequence 14 (genes listed for only part of it):
1) L-Valine <=> 3-Methyl-2-oxobutanoic acid. L-Valine + 2-Oxoglutarate <=> 3-Methyl-2-oxobutanoic acid + L-Glutamate (R01214, EC 2.6.1.42). Catalysed by branched-chain amino acid aminotransferase: Tthe_1160.
2) 3-Methyl-2-oxobutanoic acid => 2-Dehydropantoate. 5,10-Methylenetetrahydrofolate + 3-Methyl-2-oxobutanoic acid + H2O <=> Tetrahydrofolate + 2-Dehydropantoate (R01226, EC 2.1.2.11). Catalysed by 3-methyl-2-oxobutanoate hydroxymethyltransferase: Tthe_2222.
3) 2-Dehydropantoate => (R)-Pantoate. Reaction R02472. No gene is listed for this step.
4) New starting compound: L-Aspartate => beta-Alanine. L-Aspartate <=> beta-Alanine + CO2 (R00489, EC 4.1.1.11). Catalysed by aspartate 1-decarboxylase: Tthe_2224.
5) (R)-Pantoate + beta-Alanine => Pantothenate. ATP + (R)-Pantoate + beta-Alanine <=> AMP + Diphosphate + Pantothenate (R02473, EC 6.3.2.1). Catalysed by pantoate--beta-alanine ligase: Tthe_2223.

Further reactions:
L-Glutamate => L-Glutamyl-tRNA(Glu). tRNA(Glu) + L-Glutamate + ATP <=> L-Glutamyl-tRNA(Glu) + Diphosphate + AMP (R05578, EC 6.1.1.17, 6.1.1.24). Catalysed by glutamyl-tRNA synthetase: Tthe_1153; nondiscriminating glutamyl-tRNA synthetase: Tthe_0409.
1,4-Dihydroxy-2-naphthoate + all-trans-Polyprenyl diphosphate => Demethylmenaquinol. all-trans-Polyprenyl diphosphate + 1,4-Dihydroxy-2-naphthoate <=> Demethylmenaquinol + Diphosphate + CO2 (R10757, EC 2.5.1.74). Catalysed by 1,4-dihydroxy-2-naphthoate polyprenyltransferase: Tthe_0341.
4-Hydroxy-3-polyprenylbenzoate => 2-Polyprenylphenol. 2-Polyprenylphenol + CO2 <=> 4-Hydroxy-3-polyprenylbenzoate (R04985, EC 4.1.1.98). Catalysed by flavin prenyltransferase: Tthe_0688.
L-Formylkynurenine => L-Kynurenine. L-Formylkynurenine + H2O <=> Formate + L-Kynurenine (R01959, EC 3.5.1.9). Catalysed by arylformamidase: Tthe_1639.
D-Fructose 6-phosphate => D-Mannose 6-phosphate. D-Mannose 6-phosphate <=> D-Fructose 6-phosphate (R00772, EC 5.3.1.8). Catalysed by mannose-6-phosphate isomerase: Tthe_2007.
D-Mannose 1-phosphate => GDP-mannose. GTP + D-Mannose 1-phosphate <=> Diphosphate + GDP-mannose (R00885, EC 2.7.7.13). Catalysed by mannose-1-phosphate guanylyltransferase: Tthe_0062.
6-(Hydroxymethyl)-7,8-dihydropterin => Dihydropteroate. 6-(Hydroxymethyl)-7,8-dihydropterin + 4-Aminobenzoate <=> Dihydropteroate + H2O (R03066, EC 2.5.1.15). Catalysed by dihydropteroate synthase: Tthe_0382.
6-Hydroxymethyl-7,8-dihydropterin diphosphate => Dihydropteroate. 6-Hydroxymethyl-7,8-dihydropterin diphosphate + 4-Aminobenzoate <=> Diphosphate + Dihydropteroate (R03067, EC 2.5.1.15). Catalysed by dihydropteroate synthase: Tthe_0382.
Dihydropteroate => Dihydrofolate. ATP + Dihydropteroate + L-Glutamate <=> ADP + Orthophosphate + Dihydrofolate (R02237, EC 6.3.2.12, 6.3.2.17). Catalysed by dihydrofolate synthase / folylpolyglutamate synthase: Tthe_1041.
D-Glucose 1-phosphate => UDP-glucose. UTP + D-Glucose 1-phosphate <=> Diphosphate + UDP-glucose (R00289, EC 2.7.7.9). Catalysed by UTP--glucose-1-phosphate uridylyltransferase: Tthe_1018, Tthe_2060.
Thiamine => Thiamin diphosphate. ATP + Thiamine <=> AMP + Thiamin diphosphate (R00619, EC 2.7.6.2). Catalysed by thiamine pyrophosphokinase: Tthe_1517.
Dethiobiotin => Biotin. Dethiobiotin + Sulfur donor + 2 S-Adenosyl-L-methionine + 2 e- + 2 H+ <=> Biotin + 2 L-Methionine + 2 5'-Deoxyadenosine (R01078, EC 2.8.1.6). Catalysed by biotin synthase: Tthe_2745.
(2R)-O-Phospho-3-sulfolactate => (2R)-3-Sulfolactate. (2R)-O-Phospho-3-sulfolactate + H2O <=> (2R)-3-Sulfolactate + Orthophosphate (R05789, EC 3.1.3.71). Catalysed by 2-phosphosulfolactate phosphatase: Tthe_0625.
D-Ribose 5-phosphate + D-Glyceraldehyde 3-phosphate + L-Glutamine => Pyridoxal phosphate. D-Ribose 5-phosphate + D-Glyceraldehyde 3-phosphate + L-Glutamine <=> Pyridoxal phosphate + L-Glutamate + 3 H2O + Orthophosphate (R10089, EC 4.3.3.6). Catalysed by pyridoxal 5'-phosphate synthase pdxS subunit: Tthe_0904; pyridoxal 5'-phosphate synthase pdxT subunit: Tthe_0905.
GTP => 7,8-Dihydroneopterin 3'-triphosphate. GTP + H2O <=> 7,8-Dihydroneopterin 3'-triphosphate + Formate (R00424, EC 3.5.4.16). Catalysed by GTP cyclohydrolase IA: Tthe_0381.
7,8-Dihydroneopterin 3'-triphosphate => 6-Pyruvoyltetrahydropterin. 7,8-Dihydroneopterin 3'-triphosphate <=> 6-Pyruvoyltetrahydropterin + Triphosphate (R04286, EC 4.2.3.12). Catalysed by 6-pyruvoyltetrahydropterin/6-carboxytetrahydropterin synthase: Tthe_0384.
4-Methyl-5-(2-phosphooxyethyl)thiazole + 4-Amino-5-hydroxymethyl-2-methylpyrimidine diphosphate => Thiamin monophosphate. 4-Amino-5-hydroxymethyl-2-methylpyrimidine diphosphate + 4-Methyl-5-(2-phosphooxyethyl)thiazole <=> Diphosphate + Thiamin monophosphate (R03223, EC 2.5.1.3). Catalysed by thiamine-phosphate pyrophosphorylase: Tthe_1873.
NAD+ => NADP+. ATP + NAD+ <=> ADP + NADP+ (R00104, EC 2.7.1.23). Catalysed by NAD+ kinase: Tthe_1316.
Tetrahydrofolate <=> THF-L-glutamate. ATP + Tetrahydrofolate + L-Glutamate <=> ADP + Orthophosphate + THF-L-glutamate (R00942, EC 6.3.2.17). Catalysed by dihydrofolate synthase / folylpolyglutamate synthase: Tthe_1041.
4-Amino-5-hydroxymethyl-2-methylpyrimidine => 4-Amino-2-methyl-5-(phosphooxymethyl)pyrimidine. ATP + 4-Amino-5-hydroxymethyl-2-methylpyrimidine <=> ADP + 4-Amino-2-methyl-5-(phosphooxymethyl)pyrimidine (R03471, EC 2.7.1.49). Catalysed by hydroxymethylpyrimidine/phosphomethylpyrimidine kinase: Tthe_1876.
5-(2-Hydroxyethyl)-4-methylthiazole => 4-Methyl-5-(2-phosphooxyethyl)thiazole. ATP + 5-(2-Hydroxyethyl)-4-methylthiazole <=> ADP + 4-Methyl-5-(2-phosphooxyethyl)thiazole (R04448, EC 2.7.1.50). Catalysed by hydroxyethylthiazole kinase: Tthe_1874.
Enzyme N6-(dihydrolipoyl)lysine <=> Enzyme N6-(lipoyl)lysine. Enzyme N6-(dihydrolipoyl)lysine + NAD+ <=> Enzyme N6-(lipoyl)lysine + NADH + H+ (R07618, EC 1.8.1.4). Catalysed by dihydrolipoyl dehydrogenase: Tthe_1955.
L-Methionine => S-Adenosyl-L-methionine. Orthophosphate + Diphosphate + S-Adenosyl-L-methionine <=> ATP + L-Methionine + H2O (R00177, EC 2.5.1.6). Catalysed by S-adenosylmethionine synthetase: Tthe_2203.
Nicotinate => Nicotinate D-ribonucleotide. Nicotinate D-ribonucleotide + Diphosphate + ADP + Orthophosphate <=> Nicotinate + 5-Phospho-alpha-D-ribose 1-diphosphate + ATP + H2O + H+ (R01724, EC 6.3.4.21). Catalysed by nicotinate phosphoribosyltransferase: Tthe_1105.
Cob(I)alamin => Cobamide coenzyme. ATP + Cob(I)alamin <=> Triphosphate + Cobamide coenzyme (R01492, EC 2.5.1.17). Catalysed by cob(I)alamin adenosyltransferase: Tthe_1057.
L-Cysteine => [Enzyme]-S-sulfanylcysteine. [Enzyme]-cysteine + L-Cysteine <=> [Enzyme]-S-sulfanylcysteine + L-Alanine (R07460, EC 2.8.1.7). Catalysed by cysteine desulfurase: Tthe_1255, Tthe_1781.
Octanoic acid => [Lipoyl-carrier protein E2]-N6-octanoyl-L-lysine. ATP + Octanoic acid + Lipoyl-carrier protein E2 <=> [Lipoyl-carrier protein E2]-N6-octanoyl-L-lysine + AMP + Diphosphate (R12429, EC 6.3.1.20). Catalysed by lipoate---protein ligase: Tthe_1956.
THF-polyglutamate <=> THF-polyglutamate. ATP + THF-polyglutamate(n) + L-Glutamate <=> ADP + Orthophosphate + THF-polyglutamate(n+1) (R04241, EC 6.3.2.17). Catalysed by dihydrofolate synthase / folylpolyglutamate synthase: Tthe_1041.

Other genes on the map:
Tthe_0383: 2-amino-4-hydroxy-6-hydroxymethyldihydropteridine pyrophosphokinase [K00950; EC 2.7.6.3]

The pathway described above: Biosynthesis of cofactors - Thermoanaerobacterium thermosaccharolyticum DSM 571
KEGG pathway ttm01240
Class: Pathway map

Modules complete in this genome:
Adenine ribonucleotide biosynthesis, IMP => ADP,ATP (M00049)
Pyrimidine ribonucleotide biosynthesis, UMP => UDP/UTP,CDP/CTP (M00052)
C1-unit interconversion, prokaryotes (M00140)
NAD biosynthesis, aspartate => quinolinate => NAD (M00115)
Coenzyme A biosynthesis, pantothenate => CoA (M00120)
Pyridoxal phosphate biosynthesis, R5P + glyceraldehyde-3P + glutamine => pyridoxal-P (M00916)
